Cardiolipin Biosynthesis CL(14:0/22:5(4Z,7Z,10Z,13Z,16Z)/22:6(4Z,7Z,10Z,13Z,16Z,19Z)/18:1(9Z)) (SMP0221126)

Organism: Homo sapiens
Category: Metabolite Pathway / Metabolic

Summary
Cardiolipin (CL) is an important component of the inner mitochondrial membrane where it constitutes about 20% of the total lipid composition. It is essential for the optimal function of numerous enzymes that are involved in mitochondrial energy metabolism (Wikipedia). Cardiolipin biosynthesis occurs mainly in the mitochondria, but there also exists an alternative synthesis route for CDP-diacylglycerol that takes place in the endoplasmic reticulum. This second route may supplement this pathway. All membrane-localized enzymes are coloured dark green in the image. First, dihydroxyacetone phosphate (or glycerone phosphate) from glycolysis is used by the cytosolic enzyme glycerol-3-phosphate dehydrogenase [NAD(+)] to synthesize sn-glycerol 3-phosphate. Second, the mitochondrial outer membrane enzyme glycerol-3-phosphate acyltransferase esterifies an acyl-group to the sn-1 position of sn-glycerol 3-phosphate to form 1-acyl-sn-glycerol 3-phosphate (lysophosphatidic acid or LPA). Third, the enzyme 1-acyl-sn-glycerol-3-phosphate acyltransferase converts LPA into phosphatidic acid (PA or 1,2-diacyl-sn-glycerol 3-phosphate) by esterifying an acyl-group to the sn-2 position of the glycerol backbone. PA is then transferred to the inner mitochondrial membrane to continue cardiolipin synthesis. Fourth, magnesium-dependent phosphatidate cytidylyltransferase catalyzes the conversion of PA into CDP-diacylglycerol. Fifth, CDP-diacylglycerol--glycerol-3-phosphate 3-phosphatidyltransferase synthesizes phosphatidylglycerophosphate (PGP). Sixth, phosphatidylglycerophosphatase and protein-tyrosine phosphatase dephosphorylates PGP to form phosphatidylglycerol (PG). Last, cardiolipin synthase catalyzes the synthesis of cardiolipin by transferring a phosphatidyl group from a second CDP-diacylglycerol to PG. It requires a divalent metal cation cofactor.

Proteins
Glycerol-3-phosphate dehydrogenase [NAD(+)], cytoplasmic (GPD1, P21695); 1-Acyl-sn-glycerol-3-phosphate acyltransferase epsilon (AGPAT5, Q9NUQ2); Phosphatidate cytidylyltransferase 2 (CDS2, O95674); CDP-diacylglycerol--glycerol-3-phosphate 3-phosphatidyltransferase, mitochondrial (PGS1, Q32NB8); Phosphatidylglycerophosphatase and protein-tyrosine phosphatase 1 (PTPMT1, Q8WUK0); Cardiolipin synthase (CRLS1, Q9UJA2); Glycerol-3-phosphate acyltransferase

Genes in the diagram
GPAM

Metabolites
CDP-DG(14:0/18:1(9Z)); Coenzyme A; Cytidine monophosphate; Cytidine triphosphate; Dihydroxyacetone phosphate; Glycerol 3-phosphate; Hydrogen Ion; LysoPA(14:0/0:0); NAD; NADH; Oleoyl-CoA; PA(14:0/18:1(9Z)); PG(16:0/16:0); PGP(14:0/18:1(9Z)); Phosphate; Pyrophosphate; Tetradecanoyl-CoA ; Water

Reactions among these elements
1. Dihydroxyacetone phosphate + NADH => Glycerol 3-phosphate + NAD; catalysed by Glycerol-3-phosphate dehydrogenase [NAD(+)], cytoplasmic (GPD1)
2. CDP-DG(14:0/18:1(9Z)) + Glycerol 3-phosphate => PGP(14:0/18:1(9Z)) + Cytidine monophosphate; catalysed by CDP-diacylglycerol--glycerol-3-phosphate 3-phosphatidyltransferase, mitochondrial
3. Tetradecanoyl-CoA  + Glycerol 3-phosphate => Coenzyme A + LysoPA(14:0/0:0); catalysed by Glycerol-3-phosphate acyltransferase (GPAM), glycerol-3-phosphate acyltransferase
4. LysoPA(14:0/0:0) + Oleoyl-CoA => Coenzyme A + PA(14:0/18:1(9Z)); catalysed by 1-Acyl-sn-glycerol-3-phosphate acyltransferase epsilon

References
PMID 16678169, PMID 21173190, PMID 22409430, PMID 18238778, PMID 16460752, PMID 24549054, PMID 7772607, PMID 14702039, PMID 17974005